O-Antigen repeat unit biosynthesis - Staphylococcus aureus subsp. aureus 71193 (MSSA)
KEGG pathway sud00542
Organism: Staphylococcus aureus subsp. aureus 71193 (MSSA) (Prokaryotes > Bacteria > Bacilli > Staphylococcus)
Derived from the reference map by orthology, which does not show that the pathway is active here.
Class: Metabolism > Glycan biosynthesis and metabolism

[Genes]
* ST398NM01_0823: Undecaprenyl-phosphate alpha-N-acetylglucosaminephosphotransferase [K02851; EC 2.7.8.33, 2.7.8.35]
